GCA_009680455.1 (dienerlab/2026_strain_course): palmitate biosynthesis II (type II fatty acid synthase)
Organism: an organism or community that the file does not name
114 reactions and 9 genes.

1. Butanoate:CoA ligase (AMP-forming), EC 6.2.1.2, 6.2.1.3
   ATP + CoA + Butyrate → PPi + H+ + AMP + Butyryl-CoA  (cytosol)
   Genes: WKRD01000008_1_60

2. Palmitate:CoA ligase (AMP-forming), EC 6.2.1.2, 6.2.1.3
   ATP + CoA + Palmitate → PPi + H+ + AMP + Palmitoyl-CoA  (cytosol)
   Genes: WKRD01000008_1_60

3. FACOAL140(ISO), EC 6.2.1.2, 6.2.1.3
   ATP + CoA + fa1 → PPi + AMP + fa1coa  (cytosol)
   Genes: WKRD01000008_1_60

4. FACOAL150(anteiso), EC 6.2.1.2, 6.2.1.3
   ATP + CoA + fa4 → PPi + AMP + fa4coa  (cytosol)
   Genes: WKRD01000008_1_60

5. FACOAL150(ISO), EC 6.2.1.2, 6.2.1.3
   ATP + CoA + fa3 → PPi + AMP + fa3coa  (cytosol)
   Genes: WKRD01000008_1_60

6. FACOAL160(ISO), EC 6.2.1.2, 6.2.1.3
   ATP + CoA + fa6 → PPi + AMP + fa6coa  (cytosol)
   Genes: WKRD01000008_1_60

7. FACOAL170(anteiso), EC 6.2.1.2, 6.2.1.3
   ATP + CoA + fa12 → PPi + AMP + fa12coa  (cytosol)
   Genes: WKRD01000008_1_60

8. FACOAL170(ISO), EC 6.2.1.2, 6.2.1.3
   ATP + CoA + fa11 → PPi + AMP + fa11coa  (cytosol)
   Genes: WKRD01000008_1_60

9. Dodecanoyl-[acyl-carrier protein]:malonyl-CoA C-acyltransferase(decarboxylating, oxoacyl- and enoyl-reducing), EC 1.3.1.9
   H+ + NADH + (2E)-Dodecenoyl-[acp] → NAD + Dodecanoyl-ACP  (cytosol)
   Genes: WKRD01000006_1_16 or WKRD01000008_1_60

10. dodecanoyl-[acyl-carrier-protein]:malonyl-[acyl-carrier-protein] C-acyltransferase (decarboxylating), EC 2.3.1.179, 2.3.1.41
   H+ + Dodecanoyl-ACP + Malonyl-acyl-carrierprotein- → CO2 + 3-oxotetradecanoyl-acp + ACP  (cytosol)
   Genes: WKRD01000004_1_92 or WKRD01000006_1_15 or WKRD01000006_1_18 or WKRD01000006_1_19 or WKRD01000008_1_60

11. (3R)-3-Hydroxytetradecanoyl-[acyl-carrier-protein]:NADP+ oxidoreductase, EC 2.3.1.85, 2.3.1.86
   NADP + HMA ⇌ H+ + NADPH + 3-oxotetradecanoyl-acp  (cytosol)
   Genes: WKRD01000004_1_93 or WKRD01000006_1_18 or WKRD01000008_1_60

12. Dodecanoyl-[acyl-carrier-protein] hydrolase, EC 3.1.2.21
   H2O + Dodecanoyl-ACP → H+ + ACP + ddca  (cytosol)
   Genes: WKRD01000002_1_297 or WKRD01000002_1_327

13. acyl-coenzyme A ligase, EC 6.2.1.2, 6.2.1.3
   ATP + CoA + ddca → PPi + H+ + AMP + Lauroyl-CoA  (cytosol)
   Genes: WKRD01000008_1_60

14. (3R)-3-Hydroxybutanoyl-[acyl-carrier-protein] hydro-lyase, EC 4.2.1.59
   (R)-3-Hydroxybutanoyl-[acyl-carrier protein] → H2O + But-2-enoyl-[acyl-carrier protein]  (cytosol)

15. Butyryl-[acyl-carrier protein]:malonyl-CoA C-acyltransferase(decarboxylating, oxoacyl- and enoyl-reducing), EC 1.3.1.9
   H+ + NADH + But-2-enoyl-[acyl-carrier protein] → NAD + Butyryl-ACP  (cytosol)
   Genes: WKRD01000006_1_16 or WKRD01000008_1_60

16. butyryl-[acyl-carrier protein]:malonyl-[acyl-carrier-protein] C-acyltransferase (decarboxylating), EC 2.3.1.179, 2.3.1.41
   H+ + Butyryl-ACP + Malonyl-acyl-carrierprotein- → CO2 + 3-Oxohexanoyl-[acp] + ACP  (cytosol)
   Genes: WKRD01000004_1_92 or WKRD01000006_1_15 or WKRD01000006_1_18 or WKRD01000006_1_19 or WKRD01000008_1_60

17. (3R)-3-Hydroxyhexanoyl-[acyl-carrier-protein]:NADP+ oxidoreductase, EC 2.3.1.85, 2.3.1.86
   NADP + D-3-Hydroxyhexanoyl-[acp] ⇌ H+ + NADPH + 3-Oxohexanoyl-[acp]  (cytosol)
   Genes: WKRD01000004_1_93 or WKRD01000006_1_18 or WKRD01000008_1_60

18. 3-hydroxyacyl-[acyl-carrier-protein] dehydratase (n-C4:0), EC 4.2.1.59
   (R)-3-Hydroxyacyl-[acyl-carrier protein] ⇌ H2O + But-2-enoyl-[acyl-carrier protein]  (cytosol)

19. (3R)-3-Hydroxybutanoyl-[acyl-carrier-protein] hydro-lyase, EC 2.3.1.85, 2.3.1.86
   D-3-Hydroxyhexanoyl-[acp] ⇌ H2O + (2E)-Hexenoyl-[acp]  (cytosol)
   Genes: WKRD01000006_1_18 or WKRD01000008_1_60

20. Hexanoyl-[acyl-carrier protein]:malonyl-CoA C-acyltransferase(decarboxylating, oxoacyl- and enoyl-reducing), EC 1.3.1.9
   H+ + NADH + (2E)-Hexenoyl-[acp] → NAD + Hexanoyl-ACP  (cytosol)
   Genes: WKRD01000006_1_16 or WKRD01000008_1_60

21. hexanoyl-[acyl-carrier protein]:malonyl-[acyl-carrier-protein] C-acyltransferase (decarboxylating), EC 2.3.1.179, 2.3.1.41
   H+ + Hexanoyl-ACP + Malonyl-acyl-carrierprotein- → CO2 + 3-oxooctanoyl-acp + ACP  (cytosol)
   Genes: WKRD01000004_1_92 or WKRD01000006_1_15 or WKRD01000006_1_18 or WKRD01000006_1_19 or WKRD01000008_1_60

22. (3R)-3-Hydroxyoctanoyl-[acyl-carrier-protein]:NADP+ oxidoreductase, EC 2.3.1.85, 2.3.1.86
   NADP + (R)-3-Hydroxyoctanoyl-[acyl-carrier protein] ⇌ H+ + NADPH + 3-oxooctanoyl-acp  (cytosol)
   Genes: WKRD01000004_1_93 or WKRD01000006_1_18 or WKRD01000008_1_60

23. (3R)-3-Hydroxypalmitoyl-[acyl-carrier-protein] hydro-lyase, EC 2.3.1.85, 2.3.1.86
   R-3-hydroxypalmitoyl-acyl-carrierprotein- ⇌ H2O + (2E)-Hexadecenoyl-[acp]  (cytosol)
   Genes: WKRD01000006_1_18 or WKRD01000008_1_60

24. Hexadecanoyl-[acyl-carrier protein]:malonyl-CoA C-acyltransferase(decarboxylating, oxoacyl- and enoyl-reducing), EC 1.3.1.9
   H+ + NADH + (2E)-Hexadecenoyl-[acp] → NAD + hexadecanoyl-acp  (cytosol)
   Genes: WKRD01000006_1_16 or WKRD01000008_1_60

25. trans hexadecenoyl-[acp] reductase, EC 1.3.1.9
   H+ + NADH + (2E)-Hexadecenoyl-[acp] → NAD + Palmitoyl-ACP  (cytosol)
   Genes: WKRD01000006_1_16

26. 3-oxoacyl-[acyl-carrier-protein] synthase (n-C18:0), EC 2.3.1.179, 2.3.1.41
   H+ + Malonyl-acyl-carrierprotein- + Palmitoyl-ACP → CO2 + ACP + 3-Oxooctadecanoyl-[acyl-carrier protein]  (cytosol)
   Genes: WKRD01000004_1_92 or WKRD01000006_1_19

27. 3-oxoacyl-[acyl-carrier-protein] reductase (n-C18:0), EC 1.1.1.100
   H+ + NADPH + 3-Oxooctadecanoyl-[acyl-carrier protein] ⇌ NADP + R-3-Hydroxyoctadecanoyl-acyl-carrierprotein-  (cytosol)
   Genes: WKRD01000004_1_93

28. 3-hydroxyacyl-[acyl-carrier-protein] dehydratase (n-C18:0), EC 4.2.1.59
   R-3-Hydroxyoctadecanoyl-acyl-carrierprotein- → H2O + trans-octadec-2-enoyl-[acyl-carrier protein]  (cytosol)

29. (3R)-3-Hydroxybutanoyl-[acyl-carrier-protein] hydro-lyase, EC 2.3.1.85, 2.3.1.86
   (R)-3-Hydroxyoctanoyl-[acyl-carrier protein] → H2O + (2E)-Octenoyl-[acp]  (cytosol)
   Genes: WKRD01000006_1_18 or WKRD01000008_1_60

30. Octanoyl-[acyl-carrier protein]:malonyl-CoA C-acyltransferase(decarboxylating, oxoacyl- and enoyl-reducing), EC 1.3.1.9
   H+ + NADH + (2E)-Octenoyl-[acp] → NAD + Octanoyl-ACP  (cytosol)
   Genes: WKRD01000006_1_16 or WKRD01000008_1_60

31. Octanoyl-[acyl-carrier protein]:malonyl-[acyl-carrier-protein] C-acyltransferase (decarboxylating), EC 2.3.1.179, 2.3.1.41
   H+ + Octanoyl-ACP + Malonyl-acyl-carrierprotein- → CO2 + 3-oxodecanoyl-acp + ACP  (cytosol)
   Genes: WKRD01000004_1_92 or WKRD01000006_1_15 or WKRD01000006_1_18 or WKRD01000006_1_19 or WKRD01000008_1_60

32. (3R)-3-Hydroxydecanoyl-[acyl-carrier-protein]:NADP+ oxidoreductase, EC 2.3.1.85, 2.3.1.86
   H+ + NADPH + 3-oxodecanoyl-acp → NADP + (R)-3-Hydroxydecanoyl-[acyl-carrier protein]  (cytosol)
   Genes: WKRD01000004_1_93 or WKRD01000006_1_18 or WKRD01000008_1_60

33. (3R)-3-Hydroxybutanoyl-[acyl-carrier-protein] hydro-lyase, EC 2.3.1.85, 2.3.1.86
   (R)-3-Hydroxydecanoyl-[acyl-carrier protein] ⇌ H2O + (2E)-Decenoyl-[acp]  (cytosol)
   Genes: WKRD01000006_1_18 or WKRD01000008_1_60

34. Decanoyl-[acyl-carrier protein]:malonyl-CoA C-acyltransferase(decarboxylating, oxoacyl- and enoyl-reducing), EC 1.3.1.9
   H+ + NADH + (2E)-Decenoyl-[acp] → NAD + Decanoyl-ACP  (cytosol)
   Genes: WKRD01000006_1_16 or WKRD01000008_1_60

35. Decanoyl-[acyl-carrier protein]:malonyl-[acyl-carrier-protein] C-acyltransferase (decarboxylating), EC 2.3.1.179, 2.3.1.41
   H+ + Decanoyl-ACP + Malonyl-acyl-carrierprotein- → CO2 + 3-oxododecanoyl-acp + ACP  (cytosol)
   Genes: WKRD01000004_1_92 or WKRD01000006_1_15 or WKRD01000006_1_18 or WKRD01000006_1_19 or WKRD01000008_1_60

36. (3R)-3-Hydroxydodecanoyl-[acyl-carrier-protein]:NADP+ oxidoreductase, EC 2.3.1.85, 2.3.1.86
   NADP + D-3-Hydroxydodecanoyl-[acp] ⇌ H+ + NADPH + 3-oxododecanoyl-acp  (cytosol)
   Genes: WKRD01000004_1_93 or WKRD01000006_1_18 or WKRD01000008_1_60

37. fatty-acyl-ACP hydrolase, EC 3.1.2.14
   H2O + Decanoyl-ACP → H+ + ACP + Decanoate  (cytosol)

38. fatty-acid--CoA ligase (decanoate), peroxisomal, EC 6.2.1.2, 6.2.1.3
   ATP + CoA + Decanoate → PPi + H+ + AMP + Decanoyl-CoA  (cytosol)
   Genes: WKRD01000008_1_60

39. fatty-acyl-ACP hydrolase, EC 3.1.2.14
   H2O + Octanoyl-ACP → H+ + ACP + octanoate  (cytosol)

40. octanoyl-CoA ligase, EC 6.2.1.2, 6.2.1.3
   ATP + CoA + octanoate → PPi + H+ + AMP + Octanoyl-CoA  (cytosol)
   Genes: WKRD01000008_1_60

41. (3R)-3-Hydroxypalmitoyl-[acyl-carrier-protein] hydro-lyase, EC 2.3.1.85, 2.3.1.86
   HMA ⇌ H2O + (2E)-Tetradecenoyl-[acp]  (cytosol)
   Genes: WKRD01000006_1_18 or WKRD01000008_1_60

42. Tetradecanoyl-[acyl-carrier protein]:malonyl-CoA C-acyltransferase(decarboxylating, oxoacyl- and enoyl-reducing), EC 1.3.1.9
   H+ + NADH + (2E)-Tetradecenoyl-[acp] → NAD + Myristoyl-ACP  (cytosol)
   Genes: WKRD01000006_1_16 or WKRD01000008_1_60

43. Tetradecanoyl-[acyl-carrier protein]:malonyl-[acyl-carrier-protein] C-acyltransferase (decarboxylating), EC 2.3.1.179, 2.3.1.41
   H+ + Myristoyl-ACP + Malonyl-acyl-carrierprotein- → CO2 + 3-oxohexadecanoyl-acp + ACP  (cytosol)
   Genes: WKRD01000004_1_92 or WKRD01000006_1_15 or WKRD01000006_1_18 or WKRD01000006_1_19 or WKRD01000008_1_60

44. (3R)-3-Hydroxypalmitoyl-[acyl-carrier-protein]:NADP+ oxidoreductase, EC 2.3.1.85, 2.3.1.86
   NADP + R-3-hydroxypalmitoyl-acyl-carrierprotein- ⇌ H+ + NADPH + 3-oxohexadecanoyl-acp  (cytosol)
   Genes: WKRD01000004_1_93 or WKRD01000006_1_18 or WKRD01000008_1_60

45. fatty-acyl-ACP hydrolase, EC 3.1.2.14
   H2O + Myristoyl-ACP → H+ + ACP + Myristic acid  (cytosol)

46. acyl-coenzyme A ligase, EC 6.2.1.2, 6.2.1.3
   ATP + CoA + Myristic acid → PPi + H+ + AMP + Myristoyl-CoA  (cytosol)
   Genes: WKRD01000008_1_60

47. (3R)-3-Hydroxybutanoyl-[acyl-carrier protein]:NADP+ oxidoreductase, EC 2.3.1.85, 2.3.1.86
   NADP + (R)-3-Hydroxybutanoyl-[acyl-carrier protein] ⇌ H+ + NADPH + Acetoacetyl-ACP  (cytosol)
   Genes: WKRD01000004_1_93 or WKRD01000006_1_18 or WKRD01000008_1_60

48. Acyl-[acyl-carrier-protein]:malonyl-[acyl-carrier-protein] C-acyltransferase (decarboxylating), EC 2.3.1.179, 2.3.1.41
   H+ + Malonyl-acyl-carrierprotein- + Acetyl-ACP → CO2 + Acetoacetyl-ACP + ACP  (cytosol)
   Genes: WKRD01000004_1_92 or WKRD01000006_1_15 or WKRD01000006_1_18 or WKRD01000006_1_19 or WKRD01000008_1_60

49. 4-methyl-3-oxo-hexanoyl-ACP:NADP+ oxidoreductase, EC 1.1.1.100
   H+ + NADPH + 4-methyl-3-oxo-hexanoyl-ACP ⇌ NADP + 4-methyl-3-hydroxy-hexanoyl-ACP  (cytosol)
   Genes: WKRD01000004_1_93

50. 6-methyl-3-oxo-octanoyl-ACP:NADP+ oxidoreductase, EC 1.1.1.100
   H+ + NADPH + 6-methyl-3-oxo-octanoyl-ACP ⇌ NADP + 6-methyl-3-hydroxy-octanoyl-ACP  (cytosol)
   Genes: WKRD01000004_1_93

51. 8-methyl-3-oxo-decanoyl-ACP:NADP+ oxidoreductase, EC 1.1.1.100
   H+ + NADPH + 8-methyl-3-oxo-decanoyl-ACP ⇌ NADP + 8-methyl-3-hydroxy-decanoyl-ACP  (cytosol)
   Genes: WKRD01000004_1_93

52. 10-methyl-3-oxo-dodecanoyl-ACP:NADP+ oxidoreductase, EC 1.1.1.100
   H+ + NADPH + 10-methyl-3-oxo-dodecanoyl-ACP ⇌ NADP + 10-methyl-3-hydroxy-dodecanoyl-ACP  (cytosol)
   Genes: WKRD01000004_1_93

53. 12-methyl-3-oxo-tetra-decanoyl-ACP:NADP+ oxidoreductase, EC 1.1.1.100
   H+ + NADPH + 12-methyl-3-oxo-tetra-decanoyl-ACP ⇌ NADP + 12-methyl-3-hydroxy-tetra-decanoyl-ACP  (cytosol)
   Genes: WKRD01000004_1_93

54. 14-methyl-3-oxo-hexa-decanoyl-ACP:NADP+ oxidoreductase, EC 1.1.1.100
   H+ + NADPH + 14-methyl-3-oxo-hexa-decanoyl-ACP ⇌ NADP + 14-methyl-3-hydroxy-hexa-decanoyl-ACP  (cytosol)
   Genes: WKRD01000004_1_93

55. 5-methyl-3-oxo-hexanoyl-ACP:NADP+ oxidoreductase, EC 1.1.1.100
   H+ + NADPH + 5-methyl-3-oxo-hexanoyl-ACP ⇌ NADP + 5-methyl-3-hydroxy-hexanoyl-ACP  (cytosol)
   Genes: WKRD01000004_1_93

56. 7-methyl-3-oxo-octanoyl-ACP:NADP+ oxidoreductase, EC 1.1.1.100
   H+ + NADPH + 7-methyl-3-oxo-octanoyl-ACP ⇌ NADP + 7-methyl-3-hydroxy-octanoyl-ACP  (cytosol)
   Genes: WKRD01000004_1_93

57. 9-methyl-3-oxo-decanoyl-ACP:NADP+ oxidoreductase, EC 1.1.1.100
   H+ + NADPH + 9-methyl-3-oxo-decanoyl-ACP ⇌ NADP + 9-methyl-3-hydroxy-decanoyl-ACP  (cytosol)
   Genes: WKRD01000004_1_93

58. 11-methyl-3-oxo-dodecanoyl-ACP:NADP+ oxidoreductase, EC 1.1.1.100
   H+ + NADPH + 11-methyl-3-oxo-dodecanoyl-ACP ⇌ NADP + 11-methyl-3-hydroxy-dodecanoyl-ACP  (cytosol)
   Genes: WKRD01000004_1_93

59. 13-methyl-3-oxo-tetra-decanoyl-ACP:NADP+ oxidoreductase, EC 1.1.1.100
   H+ + NADPH + 13-methyl-3-oxo-tetra-decanoyl-ACP ⇌ NADP + 13-methyl-3-hydroxy-tetra-decanoyl-ACP  (cytosol)
   Genes: WKRD01000004_1_93

60. 15-methyl-3-oxo-hexa-decanoyl-ACP:NADP+ oxidoreductase, EC 1.1.1.100
   H+ + NADPH + 15-methyl-3-oxo-hexa-decanoyl-ACP ⇌ NADP + 15-methyl-3-hydroxy-hexa-decanoyl-ACP  (cytosol)
   Genes: WKRD01000004_1_93

61. 4-methyl-3-oxo-pentanoyl-ACP:NADP+ oxidoreductase, EC 1.1.1.100
   H+ + NADPH + 4-methyl-3-oxo-pentanoyl-ACP ⇌ NADP + 4-methyl-3-hydroxy-pentanoyl-ACP  (cytosol)
   Genes: WKRD01000004_1_93

62. 6-methyl-3-oxo-heptanoyl-ACP:NADP+ oxidoreductase, EC 1.1.1.100
   H+ + NADPH + 6-methyl-3-oxo-heptanoyl-ACP ⇌ NADP + 6-methyl-3-hydroxy-heptanoyl-ACP  (cytosol)
   Genes: WKRD01000004_1_93

63. 8-methyl-3-oxo-nonanoyl-ACP:NADP+ oxidoreductase, EC 1.1.1.100
   H+ + NADPH + 8-methyl-3-oxo-nonanoyl-ACP ⇌ NADP + 8-methyl-3-hydroxy-nonanoyl-ACP  (cytosol)
   Genes: WKRD01000004_1_93

64. 10-methyl-3-oxo-undecanoyl-ACP:NADP+ oxidoreductase, EC 1.1.1.100
   H+ + NADPH + 10-methyl-3-oxo-undecanoyl-ACP ⇌ NADP + 10-methyl-3-hydroxy-undecanoyl-ACP  (cytosol)
   Genes: WKRD01000004_1_93

65. 12-methyl-3-oxo-tridecanoyl-ACP:NADP+ oxidoreductase, EC 1.1.1.100
   H+ + NADPH + 12-methyl-3-oxo-tridecanoyl-ACP ⇌ NADP + 12-methyl-3-hydroxy-tridecanoyl-ACP  (cytosol)
   Genes: WKRD01000004_1_93

66. 14-methyl-3-oxo-pentadecanoyl-ACP:NADP+ oxidoreductase, EC 1.1.1.100
   H+ + NADPH + 14-methyl-3-oxo-pentadecanoyl-ACP ⇌ NADP + 14-methyl-3-hydroxy-pentadecanoyl-ACP  (cytosol)
   Genes: WKRD01000004_1_93

67. 3-Hydroxyoctodecanoyl-ACP:NADP+ oxidoreductase, EC 1.1.1.100
   H+ + NADPH + 3-Oxooctodecanoyl-ACP ⇌ NADP + 3-Hydroxyoctodecanoyl-ACP  (cytosol)
   Genes: WKRD01000004_1_93

68. acyl-[acyl-carrier-protein]:NAD+ oxidoreductase, EC 1.3.1.9
   H+ + NADH + trans-2,3-Dehydroacyl-[acyl-carrier protein] → NAD + Acyl-[acyl-carrier protein]  (cytosol)
   Genes: WKRD01000006_1_16

69. (3R)-3-Hydroxypalmitoyl-[acyl-carrier protein] hydro-lyase, EC 4.2.1.59
   R-3-hydroxypalmitoyl-acyl-carrierprotein- ⇌ H2O + 2-Hexadecenoyl-[acyl-carrier protein]  (cytosol)

70. rxn07579, EC 1.3.1.9
   H+ + NADH + (2E)-Octadecenoyl-[acp] → NAD + Stearoyl-[acyl-carrier protein]  (cytosol)
   Genes: WKRD01000006_1_16

71. RXN-9548, EC 3.1.2.14
   H2O + Stearoyl-[acyl-carrier protein] → H+ + ACP + ocdca  (cytosol)

72. acyl-coenzyme A ligase, EC 6.2.1.2, 6.2.1.3
   ATP + CoA + ocdca → PPi + H+ + AMP + strcoa  (cytosol)
   Genes: WKRD01000008_1_60

73. 3-oxoacyl-[acyl-carrier-protein] synthase (n-C12:1), EC 2.3.1.179, 2.3.1.41
   H+ + Malonyl-acyl-carrierprotein- + cis-dec-3-enoyl-[acyl-carrier protein] → CO2 + ACP + 3-oxo-cis-dodec-5-enoyl-[acyl-carrier protein]  (cytosol)
   Genes: WKRD01000004_1_92 or WKRD01000006_1_19

74. 3-oxoacyl-[acyl-carrier-protein] reductase (n-C12:1), EC 1.1.1.100
   H+ + NADPH + 3-oxo-cis-dodec-5-enoyl-[acyl-carrier protein] ⇌ NADP + (R)-3-hydroxy-cis-dodec-5-enoyl-[acyl-carrier protein]  (cytosol)
   Genes: WKRD01000004_1_93

75. 3-hydroxyacyl-[acyl-carrier-protein] dehydratase (n-C12:1), EC 4.2.1.59
   (R)-3-hydroxy-cis-dodec-5-enoyl-[acyl-carrier protein] → H2O + trans-3-cis-5-dodecenoyl-[acyl-carrier protein]  (cytosol)

76. enoyl-[acyl-carrier-protein] reductase (NADH) (n-C12:1), EC 1.3.1.9
   H+ + NADH + trans-3-cis-5-dodecenoyl-[acyl-carrier protein] ⇌ NAD + cis-dodec-5-enoyl-[acyl-carrier protein]  (cytosol)
   Genes: WKRD01000006_1_16

77. 3-oxoacyl-[acyl-carrier-protein] synthase (n-C14:1), EC 2.3.1.179, 2.3.1.41
   H+ + Malonyl-acyl-carrierprotein- + cis-dodec-5-enoyl-[acyl-carrier protein] → CO2 + ACP + 3-oxo-cis-myristol-7-eoyl-[acyl-carrier protein]  (cytosol)
   Genes: WKRD01000004_1_92 or WKRD01000006_1_19

78. 3-oxoacyl-[acyl-carrier-protein] reductase (n-C14:1), EC 1.1.1.100
   H+ + NADPH + 3-oxo-cis-myristol-7-eoyl-[acyl-carrier protein] ⇌ NADP + (R)-3-hydroxy-cis-myristol-7-eoyl-[acyl-carrier protein]  (cytosol)
   Genes: WKRD01000004_1_93

79. 3-hydroxyacyl-[acyl-carrier-protein] dehydratase (n-C14:1), EC 4.2.1.59
   (R)-3-hydroxy-cis-myristol-7-eoyl-[acyl-carrier protein] → H2O + trans-3-cis-7-myristoleoyl-[acyl-carrier protein]  (cytosol)

80. enoyl-[acyl-carrier-protein] reductase (NADH) (n-C14:1), EC 1.3.1.9
   H+ + NADH + trans-3-cis-7-myristoleoyl-[acyl-carrier protein] ⇌ NAD + Tetradecenoyl-ACP  (cytosol)
   Genes: WKRD01000006_1_16

81. 3-oxoacyl-[acyl-carrier-protein] synthase (n-C16:1), EC 2.3.1.179, 2.3.1.41
   H+ + Malonyl-acyl-carrierprotein- + Tetradecenoyl-ACP → CO2 + ACP + 3-oxo-cis-palm-9-eoyl-[acyl-carrier protein]  (cytosol)
   Genes: WKRD01000004_1_92 or WKRD01000006_1_19

82. 3-oxoacyl-[acyl-carrier-protein] reductase (n-C16:1), EC 1.1.1.100
   H+ + NADPH + 3-oxo-cis-palm-9-eoyl-[acyl-carrier protein] ⇌ NADP + (R)-3-hydroxy-cis-palm-9-eoyl-[acyl-carrier protein]  (cytosol)
   Genes: WKRD01000004_1_93

83. 3-hydroxyacyl-[acyl-carrier-protein] dehydratase (n-C16:1), EC 4.2.1.59
   (R)-3-hydroxy-cis-palm-9-eoyl-[acyl-carrier protein] → H2O + trans-3-cis-9-palmitoleoyl-[acyl-carrier protein]  (cytosol)

84. enoyl-[acyl-carrier-protein] reductase (NADH) (n-C16:1), EC 1.3.1.9
   H+ + NADH + trans-3-cis-9-palmitoleoyl-[acyl-carrier protein] ⇌ NAD + Hexadecenoyl-ACP  (cytosol)
   Genes: WKRD01000006_1_16

85. 3-oxoacyl-[acyl-carrier-protein] synthase (n-C18:1), EC 2.3.1.179, 2.3.1.41
   H+ + Malonyl-acyl-carrierprotein- + Hexadecenoyl-ACP → CO2 + ACP + 3-oxo-cis-vacc-11-enoyl-[acyl-carrier protein]  (cytosol)
   Genes: WKRD01000004_1_92 or WKRD01000006_1_19

86. 3-oxoacyl-[acyl-carrier-protein] reductase (n-C18:1), EC 1.1.1.100
   H+ + NADPH + 3-oxo-cis-vacc-11-enoyl-[acyl-carrier protein] ⇌ NADP + (R)-3-hydroxy-cis-vacc-11-enoyl-[acyl-carrier protein]  (cytosol)
   Genes: WKRD01000004_1_93

87. 3-hydroxyacyl-[acyl-carrier-protein] dehydratase (n-C18:1), EC 4.2.1.59
   (R)-3-hydroxy-cis-vacc-11-enoyl-[acyl-carrier protein] → H2O + trans-3-cis-11-vacceoyl-[acyl-carrier protein]  (cytosol)

88. enoyl-[acyl-carrier-protein] reductase (NADH) (n-C18:1), EC 1.3.1.9
   H+ + NADH + trans-3-cis-11-vacceoyl-[acyl-carrier protein] ⇌ NAD + Octadecenoyl-ACP  (cytosol)
   Genes: WKRD01000006_1_16

89. fatty-acid-CoA ligase (decanoate transport via vectoral Co-A coupling), EC 6.2.1.2, 6.2.1.3
   ATP [cytosol] + CoA [cytosol] + H+ [extracellular space] + Decanoate [extracellular space] → PPi [cytosol] + 2 H+ [cytosol] + AMP [cytosol] + Decanoyl-CoA [cytosol]
   Genes: WKRD01000008_1_60

90. fatty-acid-CoA ligase (dodecanoate transport via vectoral Co-A coupling), EC 6.2.1.2, 6.2.1.3
   ATP [cytosol] + CoA [cytosol] + H+ [extracellular space] + ddca [extracellular space] → PPi [cytosol] + 2 H+ [cytosol] + AMP [cytosol] + Lauroyl-CoA [cytosol]
   Genes: WKRD01000008_1_60

91. fatty-acid-CoA ligase (tetradecanoate transport via vectoral Co-A coupling), EC 6.2.1.2, 6.2.1.3
   ATP [cytosol] + CoA [cytosol] + H+ [extracellular space] + Myristic acid [extracellular space] → PPi [cytosol] + 2 H+ [cytosol] + AMP [cytosol] + Myristoyl-CoA [cytosol]
   Genes: WKRD01000008_1_60

92. fatty-acid-CoA ligase (tetradecenoate transport via vectoral Co-A coupling), EC 6.2.1.2, 6.2.1.3
   ATP [cytosol] + CoA [cytosol] + H+ [extracellular space] + tetradecenoate [extracellular space] → PPi [cytosol] + H+ [cytosol] + AMP [cytosol] + Tetradecenoyl-CoA [cytosol]
   Genes: WKRD01000008_1_60

93. fatty-acid-CoA ligase (hexadecanoate transport via vectoral Co-A coupling), EC 6.2.1.2, 6.2.1.3
   ATP [cytosol] + CoA [cytosol] + H+ [extracellular space] + Palmitate [extracellular space] → PPi [cytosol] + 2 H+ [cytosol] + AMP [cytosol] + Palmitoyl-CoA [cytosol]
   Genes: WKRD01000008_1_60

94. fatty-acid-CoA ligase (hexadecenoate transport via vectoral Co-A coupling), EC 6.2.1.2, 6.2.1.3
   ATP [cytosol] + CoA [cytosol] + H+ [extracellular space] + hexadecenoate [extracellular space] → PPi [cytosol] + H+ [cytosol] + AMP [cytosol] + Hexadecenoyl-CoA [cytosol]
   Genes: WKRD01000008_1_60

95. fatty-acid-CoA ligase (octadecanoate transport via vectoral Co-A coupling), EC 6.2.1.2, 6.2.1.3
   ATP [cytosol] + CoA [cytosol] + H+ [extracellular space] + ocdca [extracellular space] → PPi [cytosol] + 2 H+ [cytosol] + AMP [cytosol] + strcoa [cytosol]
   Genes: WKRD01000008_1_60

96. fatty-acid-CoA ligase (octadecenoate transport via vectoral Co-A coupling), EC 6.2.1.2, 6.2.1.3
   ATP [cytosol] + CoA [cytosol] + H+ [extracellular space] + octadecenoate [extracellular space] → PPi [cytosol] + H+ [cytosol] + AMP [cytosol] + Octadecenoyl-CoA [cytosol]
   Genes: WKRD01000008_1_60

97. fatty-acid-CoA ligase (hexanoate transport via vectoral Co-A coupling), EC 6.2.1.2, 6.2.1.3
   ATP [cytosol] + CoA [cytosol] + H+ [extracellular space] + Hexanoate [extracellular space] → PPi [cytosol] + 2 H+ [cytosol] + AMP [cytosol] + Hexanoyl-CoA [cytosol]
   Genes: WKRD01000008_1_60

98. fatty-acid-CoA ligase (octanoate transport via vectoral Co-A coupling), EC 6.2.1.2, 6.2.1.3
   ATP [cytosol] + CoA [cytosol] + H+ [extracellular space] + octanoate [extracellular space] → PPi [cytosol] + 2 H+ [cytosol] + AMP [cytosol] + Octanoyl-CoA [cytosol]
   Genes: WKRD01000008_1_60

99. fatty-acid--CoA ligase (octadecynoate), EC 6.2.1.2, 6.2.1.3
   ATP + CoA + octadecynoate → PPi + AMP + Octadecynoyl-CoA  (cytosol)
   Genes: WKRD01000008_1_60

100. fatty-acyl-ACP hydrolase, EC 3.1.2.14
   H2O + Octadecanoyl-ACP → H+ + ACP + ocdca  (cytosol)

101. fatty-acid--CoA ligase (Iso-C16:1), EC 6.2.1.2, 6.2.1.3
   ATP + CoA + Fatty acid (Iso-C16:1) ⇌ PPi + H+ + AMP + Iso-C16:1 CoA  (cytosol)
   Genes: WKRD01000008_1_60

102. fatty-acid--CoA ligase (anteiso-C17:1), EC 6.2.1.2, 6.2.1.3
   ATP + CoA + Fatty acid (Anteiso-C17:1) ⇌ PPi + H+ + AMP + Anteiso-C17:1 CoA  (cytosol)
   Genes: WKRD01000008_1_60

103. fatty-acid--CoA ligase (Iso-C17:1), EC 6.2.1.2, 6.2.1.3
   ATP + CoA + Fatty acid (Iso-C17:1) ⇌ PPi + H+ + AMP + Iso-C17:1 CoA  (cytosol)
   Genes: WKRD01000008_1_60

104. fatty-acid--CoA ligase (Iso-C14:0), EC 6.2.1.2, 6.2.1.3
   ATP + CoA + fa1 → PPi + AMP + Iso-C14:0 CoA  (cytosol)
   Genes: WKRD01000008_1_60

105. fatty-acid--CoA ligase (anteiso-C15:0), EC 6.2.1.2, 6.2.1.3
   ATP + CoA + fa4 → PPi + AMP + Anteiso-C15:0 CoA  (cytosol)
   Genes: WKRD01000008_1_60

106. fatty-acid--CoA ligase (Iso-C15:0), EC 6.2.1.2, 6.2.1.3
   ATP + CoA + fa3 → PPi + AMP + Iso-C15:0 CoA  (cytosol)
   Genes: WKRD01000008_1_60

107. fatty-acid--CoA ligase (Iso-C16:0), EC 6.2.1.2, 6.2.1.3
   ATP + CoA + fa6 → PPi + AMP + Iso-C16:0 CoA  (cytosol)
   Genes: WKRD01000008_1_60

108. fatty-acid--CoA ligase (Iso-C17:0), EC 6.2.1.2, 6.2.1.3
   ATP + CoA + fa11 → PPi + AMP + Iso-C17:0 CoA  (cytosol)
   Genes: WKRD01000008_1_60

109. acyl coa transferase (c18:1(c9)), EC 6.2.1.2, 6.2.1.3
   ATP + CoA + Oleate → PPi + H+ + AMP + cis-octadec-9-enoyl-coa  (cytosol)
   Genes: WKRD01000008_1_60

110. b-ketoacyl synthetase (Iso-C14:0), EC 2.3.1.179, 2.3.1.41
   12 H+ + 8 NADPH + 4 Malonyl-acyl-carrierprotein- + Iso-C6:0 ACP → 4 H2O + 4 CO2 + 8 NADP + 4 ACP + Iso-C14:0 ACP  (cytosol)
   Genes: WKRD01000004_1_92 or WKRD01000006_1_19

111. b-ketoacyl synthetase (Iso-C15:0), EC 2.3.1.179, 2.3.1.41
   12 H+ + 8 NADPH + 4 Malonyl-acyl-carrierprotein- + Iso-C7:0 ACP → 4 H2O + 4 CO2 + 8 NADP + 4 ACP + iso-C15:0 ACP  (cytosol)
   Genes: WKRD01000004_1_92 or WKRD01000006_1_19

112. b-ketoacyl synthetase (C15:0), EC 2.3.1.179, 2.3.1.41
   15 H+ + 10 NADPH + 5 Malonyl-acyl-carrierprotein- + Fatty Acid (n-C5:0 ACP) → 5 H2O + 5 CO2 + 10 NADP + 5 ACP + pentadecanoyl-ACP (n-C15:0ACP)  (cytosol)
   Genes: WKRD01000004_1_92 or WKRD01000006_1_19

113. b-ketoacyl synthetase (Iso-C16:0), EC 2.3.1.179, 2.3.1.41
   15 H+ + 10 NADPH + 5 Malonyl-acyl-carrierprotein- + Iso-C6:0 ACP → 5 H2O + 5 CO2 + 10 NADP + 5 ACP + Iso-C16:0 ACP  (cytosol)
   Genes: WKRD01000004_1_92 or WKRD01000006_1_19

114. b-ketoacyl synthetase (C17:0), EC 2.3.1.179, 2.3.1.41
   18 H+ + 12 NADPH + 6 Malonyl-acyl-carrierprotein- + Fatty Acid (n-C5:0 ACP) → 6 H2O + 6 CO2 + 12 NADP + 6 ACP + heptadecanoyl-ACP (n-C17:0ACP)  (cytosol)
   Genes: WKRD01000004_1_92 or WKRD01000006_1_19

Genes: WKRD01000008_1_60, WKRD01000006_1_16, WKRD01000006_1_18, WKRD01000004_1_93, WKRD01000004_1_92, WKRD01000006_1_15, WKRD01000006_1_19, WKRD01000002_1_297, WKRD01000002_1_327